One subsystem of blankName (saracardoso/Metabolic_Models), a genome-scale metabolic model of Homo sapiens: 76 reactions and 13 genes.

1. MAR07373, EC 3.2.1.51
   H2O + keratan sulfate I → 6-deoxy-L-galactose + keratan sulfate I, degradation product 1  (extracellular)
   Genes: FUCA2 or FUCA1

2. MAR07375, EC 3.2.1.51
   H2O + keratan sulfate I → 6-deoxy-L-galactose + keratan sulfate I, degradation product 1  (lysosome)
   Genes: FUCA2 or FUCA1

3. MAR07376, EC 3.5.1.26
   H2O + keratan sulfate I, degradation product 1 → [protein]-L-asparagine + keratan sulfate I, degradation product 2  (lysosome)
   Genes: AGA

4. MAR07377, EC 3.2.1.96
   H2O + keratan sulfate I, degradation product 2 → keratan sulfate I, degradation product 3 + N-acetylglucosamine  (lysosome)
   Genes: ENGASE

5. MAR07378, EC 3.1.6.4, 3.2.1.18, 3.2.1.23, 3.4.16.5
   H2O + keratan sulfate I, degradation product 3 → keratan sulfate I, degradation product 4 + N-acetylneuraminate  (lysosome)
   Genes: CTSA and GALNS and GLB1 and NEU1

6. MAR07379, EC 3.1.6.4, 3.2.1.18, 3.2.1.23, 3.4.16.5
   H2O + keratan sulfate I, degradation product 4 → H+ + keratan sulfate I, degradation product 5 + sulfate  (lysosome)
   Genes: CTSA and GALNS and GLB1 and NEU1

7. MAR07380, EC 3.1.6.4, 3.2.1.18, 3.2.1.23, 3.4.16.5
   2 H2O + keratan sulfate I, degradation product 5 → 2 galactose + keratan sulfate I, degradation product 6  (lysosome)
   Genes: CTSA and GALNS and GLB1 and NEU1

8. MAR07381, EC 3.1.6.14
   H2O + keratan sulfate I, degradation product 6 → H+ + keratan sulfate I, degradation product 7 + sulfate  (lysosome)
   Genes: GNS

9. MAR07383, EC 3.2.1.52
   2 H2O + keratan sulfate I, degradation product 7 → keratan sulfate I, degradation product 8 + 2 N-acetylglucosamine  (lysosome)
   Genes: HEXB or HEXD or HEXA

10. MAR07384, EC 3.1.6.4, 3.2.1.18, 3.2.1.23, 3.4.16.5
   H2O + keratan sulfate I, degradation product 8 → galactose + keratan sulfate I, degradation product 9  (lysosome)
   Genes: CTSA and GALNS and GLB1 and NEU1

11. MAR07385, EC 3.1.6.14
   H2O + keratan sulfate I, degradation product 9 → H+ + keratan sulfate I, degradation product 10 + sulfate  (lysosome)
   Genes: GNS

12. MAR07386, EC 3.2.1.52
   H2O + keratan sulfate I, degradation product 10 → keratan sulfate I, degradation product 11 + N-acetylglucosamine  (lysosome)
   Genes: HEXB or HEXD or HEXA

13. MAR07388, EC 3.1.6.4, 3.2.1.18, 3.2.1.23, 3.4.16.5
   H2O + keratan sulfate I, degradation product 11 → galactose + keratan sulfate I, degradation product 12  (lysosome)
   Genes: CTSA and GALNS and GLB1 and NEU1

14. MAR07389, EC 3.1.6.14
   H2O + keratan sulfate I, degradation product 12 → H+ + keratan sulfate I, degradation product 13 + sulfate  (lysosome)
   Genes: GNS

15. MAR07390, EC 3.2.1.52
   H2O + keratan sulfate I, degradation product 13 → keratan sulfate I, degradation product 14 + N-acetylglucosamine  (lysosome)
   Genes: HEXB or HEXD or HEXA

16. MAR07392, EC 3.1.6.4, 3.2.1.18, 3.2.1.23, 3.4.16.5
   H2O + keratan sulfate I, degradation product 14 → galactose + keratan sulfate I, degradation product 15  (lysosome)
   Genes: CTSA and GALNS and GLB1 and NEU1

17. MAR07393, EC 3.1.6.14
   H2O + keratan sulfate I, degradation product 15 → H+ + keratan sulfate I, degradation product 16 + sulfate  (lysosome)
   Genes: GNS

18. MAR07394, EC 3.2.1.52
   H2O + keratan sulfate I, degradation product 16 → keratan sulfate I, degradation product 17 + N-acetylglucosamine  (lysosome)
   Genes: HEXB or HEXD or HEXA

19. MAR07396, EC 3.1.6.4, 3.2.1.18, 3.2.1.23, 3.4.16.5
   H2O + keratan sulfate I, degradation product 17 → galactose + keratan sulfate I, degradation product 18  (lysosome)
   Genes: CTSA and GALNS and GLB1 and NEU1

20. MAR07397, EC 3.1.6.14
   H2O + keratan sulfate I, degradation product 18 → H+ + keratan sulfate I, degradation product 19 + sulfate  (lysosome)
   Genes: GNS

21. MAR07399, EC 3.2.1.52
   H2O + keratan sulfate I, degradation product 19 → keratan sulfate I, degradation product 20 + N-acetylglucosamine  (lysosome)
   Genes: HEXB or HEXD or HEXA

22. MAR07400, EC 3.1.6.4, 3.2.1.18, 3.2.1.23, 3.4.16.5
   H2O + keratan sulfate I, degradation product 20 → galactose + keratan sulfate I, degradation product 21  (lysosome)
   Genes: CTSA and GALNS and GLB1 and NEU1

23. MAR07401, EC 3.1.6.14
   H2O + keratan sulfate I, degradation product 21 → H+ + keratan sulfate I, degradation product 22 + sulfate  (lysosome)
   Genes: GNS

24. MAR07402, EC 3.2.1.52
   H2O + keratan sulfate I, degradation product 22 → keratan sulfate I, degradation product 23 + N-acetylglucosamine  (lysosome)
   Genes: HEXB or HEXD or HEXA

25. MAR07404, EC 3.1.6.4, 3.2.1.18, 3.2.1.23, 3.4.16.5
   H2O + keratan sulfate I, degradation product 23 → galactose + keratan sulfate I, degradation product 24  (lysosome)
   Genes: CTSA and GALNS and GLB1 and NEU1

26. MAR07405, EC 3.1.6.14
   H2O + keratan sulfate I, degradation product 24 → H+ + keratan sulfate I, degradation product 25 + sulfate  (lysosome)
   Genes: GNS

27. MAR07406, EC 3.2.1.52
   H2O + keratan sulfate I, degradation product 25 → keratan sulfate I, degradation product 26 + N-acetylglucosamine  (lysosome)
   Genes: HEXB or HEXD or HEXA

28. MAR07408, EC 3.1.6.4, 3.2.1.18, 3.2.1.23, 3.4.16.5
   H2O + keratan sulfate I, degradation product 26 → galactose + keratan sulfate I, degradation product 27  (lysosome)
   Genes: CTSA and GALNS and GLB1 and NEU1

29. MAR07409, EC 3.1.6.14
   H2O + keratan sulfate I, degradation product 27 → H+ + keratan sulfate I, degradation product 28 + sulfate  (lysosome)
   Genes: GNS

30. MAR07410, EC 3.2.1.52
   H2O + keratan sulfate I, degradation product 28 → keratan sulfate I, degradation product 29 + N-acetylglucosamine  (lysosome)
   Genes: HEXB or HEXD or HEXA

31. MAR07412, EC 3.1.6.4, 3.2.1.18, 3.2.1.23, 3.4.16.5
   H2O + keratan sulfate I, degradation product 29 → galactose + keratan sulfate I, degradation product 30  (lysosome)
   Genes: CTSA and GALNS and GLB1 and NEU1

32. MAR07413, EC 3.1.6.14
   H2O + keratan sulfate I, degradation product 30 → H+ + keratan sulfate I, degradation product 31 + sulfate  (lysosome)
   Genes: GNS

33. MAR07414, EC 3.2.1.52
   H2O + keratan sulfate I, degradation product 31 → keratan sulfate I, degradation product 32 + N-acetylglucosamine  (lysosome)
   Genes: HEXB or HEXD or HEXA

34. MAR07416, EC 3.1.6.4, 3.2.1.18, 3.2.1.23, 3.4.16.5
   H2O + keratan sulfate I, degradation product 32 → galactose + keratan sulfate I, degradation product 33  (lysosome)
   Genes: CTSA and GALNS and GLB1 and NEU1

35. MAR07417, EC 3.1.6.14
   H2O + keratan sulfate I, degradation product 33 → H+ + keratan sulfate I, degradation product 34 + sulfate  (lysosome)
   Genes: GNS

36. MAR07419, EC 3.2.1.52
   H2O + keratan sulfate I, degradation product 34 → keratan sulfate I, degradation product 35 + N-acetylglucosamine  (lysosome)
   Genes: HEXB or HEXD or HEXA

37. MAR07420, EC 3.1.6.4, 3.2.1.18, 3.2.1.23, 3.4.16.5
   H2O + keratan sulfate I, degradation product 35 → galactose + keratan sulfate I, degradation product 36  (lysosome)
   Genes: CTSA and GALNS and GLB1 and NEU1

38. MAR07421, EC 3.1.6.14
   H2O + keratan sulfate I, degradation product 36 → H+ + keratan sulfate I, degradation product 37 + sulfate  (lysosome)
   Genes: GNS

39. MAR07422, EC 3.2.1.52
   H2O + keratan sulfate I, degradation product 37 → keratan sulfate I, degradation product 38 + N-acetylglucosamine  (lysosome)
   Genes: HEXB or HEXD or HEXA

40. MAR07424, EC 3.1.6.4, 3.2.1.18, 3.2.1.23, 3.4.16.5
   H2O + keratan sulfate I, degradation product 38 → galactose + keratan sulfate I, degradation product 39  (lysosome)
   Genes: CTSA and GALNS and GLB1 and NEU1

41. MAR07425, EC 3.2.1.52
   H2O + keratan sulfate I, degradation product 39 → keratan sulfate I, degradation product 40 + N-acetylglucosamine  (lysosome)
   Genes: HEXB or HEXD or HEXA

42. MAR07426, EC 3.1.6.4, 3.2.1.18, 3.2.1.23, 3.4.16.5
   H2O + keratan sulfate I, degradation product 40 → galactose + keratan sulfate I, degradation product 41  (lysosome)
   Genes: CTSA and GALNS and GLB1 and NEU1

43. MAR07427, EC 3.2.1.52
   H2O + keratan sulfate I, degradation product 41 → (alpha-D-mannosyl)2-beta-D-mannosyl-N-acetylglucosamine + N-acetylglucosamine  (lysosome)
   Genes: HEXB or HEXD or HEXA

44. MAR07423, EC 3.2.1.52
   2 H2O + keratan sulfate I, degradation product 36 → H+ + keratan sulfate I, degradation product 38 + N-acetylglucosamine + sulfate  (lysosome)
   Genes: HEXB or HEXD or HEXA

45. MAR07418, EC 3.2.1.52
   2 H2O + keratan sulfate I, degradation product 33 → H+ + keratan sulfate I, degradation product 35 + N-acetylglucosamine + sulfate  (lysosome)
   Genes: HEXB or HEXD or HEXA

46. MAR07415, EC 3.2.1.52
   2 H2O + keratan sulfate I, degradation product 30 → H+ + keratan sulfate I, degradation product 32 + N-acetylglucosamine + sulfate  (lysosome)
   Genes: HEXB or HEXD or HEXA

47. MAR07411, EC 3.2.1.52
   2 H2O + keratan sulfate I, degradation product 27 → H+ + keratan sulfate I, degradation product 29 + N-acetylglucosamine + sulfate  (lysosome)
   Genes: HEXB or HEXD or HEXA

48. MAR07407, EC 3.2.1.52
   2 H2O + keratan sulfate I, degradation product 24 → H+ + keratan sulfate I, degradation product 26 + N-acetylglucosamine + sulfate  (lysosome)
   Genes: HEXB or HEXD or HEXA

49. MAR07403, EC 3.2.1.52
   2 H2O + keratan sulfate I, degradation product 21 → H+ + keratan sulfate I, degradation product 23 + N-acetylglucosamine + sulfate  (lysosome)
   Genes: HEXB or HEXD or HEXA

50. MAR07398, EC 3.2.1.52
   2 H2O + keratan sulfate I, degradation product 18 → H+ + keratan sulfate I, degradation product 20 + N-acetylglucosamine + sulfate  (lysosome)
   Genes: HEXB or HEXD or HEXA

51. MAR07395, EC 3.2.1.52
   2 H2O + keratan sulfate I, degradation product 15 → H+ + keratan sulfate I, degradation product 17 + N-acetylglucosamine + sulfate  (lysosome)
   Genes: HEXB or HEXD or HEXA

52. MAR07391, EC 3.2.1.52
   2 H2O + keratan sulfate I, degradation product 12 → H+ + keratan sulfate I, degradation product 14 + N-acetylglucosamine + sulfate  (lysosome)
   Genes: HEXB or HEXD or HEXA

53. MAR07387, EC 3.2.1.52
   2 H2O + keratan sulfate I, degradation product 9 → H+ + keratan sulfate I, degradation product 11 + N-acetylglucosamine + sulfate  (lysosome)
   Genes: HEXB or HEXD or HEXA

54. MAR07382, EC 3.2.1.52
   3 H2O + keratan sulfate I, degradation product 6 → H+ + keratan sulfate I, degradation product 8 + 2 N-acetylglucosamine + sulfate  (lysosome)
   Genes: HEXB or HEXD or HEXA

55. MAR07455, EC 3.1.6.4, 3.2.1.18, 3.2.1.23, 3.4.16.5
   H2O + keratan sulfate II (core 2-linked) → keratan sulfate II (core 2-linked), degradation product 1 + N-acetylneuraminate  (lysosome)
   Genes: CTSA and GALNS and GLB1 and NEU1

56. MAR07456, EC 3.1.6.4, 3.2.1.18, 3.2.1.23, 3.4.16.5
   H2O + keratan sulfate II (core 2-linked), degradation product 1 → H+ + keratan sulfate II (core 2-linked), degradation product 2 + sulfate  (lysosome)
   Genes: CTSA and GALNS and GLB1 and NEU1

57. MAR07457, EC 3.1.6.4, 3.2.1.18, 3.2.1.23, 3.4.16.5
   2 H2O + keratan sulfate II (core 2-linked), degradation product 2 → 2 galactose + keratan sulfate II (core 2-linked), degradation product 3  (lysosome)
   Genes: CTSA and GALNS and GLB1 and NEU1

58. MAR07458, EC 3.1.6.14
   H2O + keratan sulfate II (core 2-linked), degradation product 3 → H+ + keratan sulfate II (core 2-linked), degradation product 4 + sulfate  (lysosome)
   Genes: GNS

59. MAR07460, EC 3.2.1.52
   H2O + keratan sulfate II (core 2-linked), degradation product 4 → keratan sulfate II (core 2-linked), degradation product 5 + N-acetylglucosamine  (lysosome)
   Genes: HEXB or HEXD or HEXA

60. MAR07461, EC 3.1.6.4, 3.2.1.18, 3.2.1.23, 3.4.16.5
   H2O + keratan sulfate II (core 2-linked), degradation product 5 → galactose + keratan sulfate II (core 2-linked), degradation product 6  (lysosome)
   Genes: CTSA and GALNS and GLB1 and NEU1

61. MAR07462, EC 3.2.1.52
   2 H2O + keratan sulfate II (core 2-linked), degradation product 6 → H+ + keratan sulfate II (core 2-linked), degradation product 8 + N-acetylglucosamine + sulfate  (lysosome)
   Genes: HEXB or HEXD or HEXA

62. MAR07465, EC 3.1.6.4, 3.2.1.18, 3.2.1.23, 3.4.16.5
   H2O + keratan sulfate II (core 2-linked), degradation product 8 → galactose + keratan sulfate II (core 2-linked), degradation product 9  (lysosome)
   Genes: CTSA and GALNS and GLB1 and NEU1

63. MAR07466, EC 3.2.1.52
   H2O + keratan sulfate II (core 2-linked), degradation product 9 → F1alpha + N-acetylglucosamine  (lysosome)
   Genes: HEXB or HEXD or HEXA

64. MAR07467, EC 3.1.6.4, 3.2.1.18, 3.2.1.23, 3.4.16.5
   F1alpha + H2O → core 6 + galactose  (lysosome)
   Genes: CTSA and GALNS and GLB1 and NEU1

65. MAR07468
   core 6 + H2O → N-acetylglucosamine + Tn-antigen  (lysosome)

66. MAR07469, EC 3.2.1.49
   H+ + Tn-antigen + UDP → [protein]-L-serine + UDP-N-acetyl-D-galactosamine  (lysosome)
   Genes: NAGA

67. N-Acetylgalactosaminidase, Alpha-, EC 3.2.1.49
   H+ + Tn-antigen + UDP → UDP-N-acetyl-D-galactosamine + Protein-Linked Serine Or Threonine Residue (O-Glycosylation Site)  (lysosome)
   Genes: NAGA
   Evidence: PMID 2174888, 2551294

68. MAR07463, EC 3.1.6.14
   H2O + keratan sulfate II (core 2-linked), degradation product 6 → H+ + keratan sulfate II (core 2-linked), degradation product 7 + sulfate  (lysosome)
   Genes: GNS

69. MAR07464, EC 3.2.1.52
   H2O + keratan sulfate II (core 2-linked), degradation product 7 → keratan sulfate II (core 2-linked), degradation product 8 + N-acetylglucosamine  (lysosome)
   Genes: HEXB or HEXD or HEXA

70. MAR07459, EC 3.2.1.52
   2 H2O + keratan sulfate II (core 2-linked), degradation product 3 → H+ + keratan sulfate II (core 2-linked), degradation product 5 + N-acetylglucosamine + sulfate  (lysosome)
   Genes: HEXB or HEXD or HEXA

71. MAR07484, EC 3.1.6.4, 3.2.1.18, 3.2.1.23, 3.4.16.5
   H2O + keratan sulfate II (core 4-linked) → keratan sulfate II (core 4-linked), degradation product 1 + N-acetylneuraminate  (lysosome)
   Genes: CTSA and GALNS and GLB1 and NEU1

72. MAR07485, EC 3.1.6.4, 3.2.1.18, 3.2.1.23, 3.4.16.5
   H2O + keratan sulfate II (core 4-linked), degradation product 1 → H+ + keratan sulfate II (core 4-linked), degradation product 2 + sulfate  (lysosome)
   Genes: CTSA and GALNS and GLB1 and NEU1

73. MAR07486, EC 3.1.6.4, 3.2.1.18, 3.2.1.23, 3.4.16.5
   2 H2O + keratan sulfate II (core 4-linked), degradation product 2 → 2 galactose + keratan sulfate II (core 4-linked), degradation product 3  (lysosome)
   Genes: CTSA and GALNS and GLB1 and NEU1

74. MAR07487, EC 3.1.6.14
   H2O + keratan sulfate II (core 4-linked), degradation product 3 → H+ + keratan sulfate II (core 4-linked), degradation product 4 + sulfate  (lysosome)
   Genes: GNS

75. MAR07489, EC 3.2.1.52
   2 H2O + keratan sulfate II (core 4-linked), degradation product 4 → keratan sulfate II (core 2-linked), degradation product 5 + 2 N-acetylglucosamine  (lysosome)
   Genes: HEXB or HEXD or HEXA

76. MAR07488, EC 3.2.1.52
   3 H2O + keratan sulfate II (core 4-linked), degradation product 3 → H+ + keratan sulfate II (core 2-linked), degradation product 5 + 2 N-acetylglucosamine + sulfate  (lysosome)
   Genes: HEXB or HEXD or HEXA

Genes: FUCA2, FUCA1, AGA, ENGASE, CTSA, GALNS, GLB1, NEU1, GNS, HEXB, HEXD, HEXA, NAGA

Subsystem: Keratan sulfate degradation